superpathway of pyrimidine deoxyribonucleotides de novo biosynthesis (E. coli) in Eggerthella lenta DSM 2243
Subsystem of Generated by homology with MetaCyc database (JunGeng/Microbiota-D3), a genome-scale metabolic model of Eggerthella lenta DSM 2243. It holds 7 reactions and 6 genes.

- ATP + dUDP → ADP + dUTP in the system. dUDP kinase (EC 2.7.4.6), encoded by ndk.
- dUTP + H2O → dUMP + diphosphate + H+ in the system. dUTP diphosphatase;dUTP pyrophosphohydrolase;deoxyuridine 5'-triphosphate nucleotidohydrolase;deoxyuridine triphosphatase (EC 3.6.1.23, 3.6.1.9), encoded by dut.
- ATP + dTMP → ADP + dTDP in the system. thymidylate kinase;dTMP kinase (EC 2.7.4.12, 2.7.4.13, 2.7.4.9), encoded by tmk.
- ATP + dTDP → ADP + dTTP in the system. dTDP kinase (EC 2.7.4.6), encoded by ndk or LUA64_RS10460.
- CDP + Red-Thioredoxin → dCDP + Ox-Thioredoxin + H2O in the system. CDP reductase (EC 1.17.4.1), encoded by WP_015761063.1.
- ATP + dCDP → ADP + dCTP in the system. dCDP kinase (EC 2.7.4.6), encoded by ndk or LUA64_RS10460.
- dCTP + H+ + H2O → ammonium + dUTP in the system. dCTP deaminase (EC 3.5.4.13), encoded by dcd.